A KEGG organism pathway
Organism: Helicobacter pylori oki898 (Prokaryotes > Bacteria > Campylobacterota > Helicobacter)
The steps and any description are KEGG's general ones. This genome's genes are matched to them by orthology.
Only part of this genome's gene assignments is listed here.

## Reaction sequence 1 (genes listed for only part of it)
1) Tetrahydrofolate <=> 5,10-Methylenetetrahydrofolate. 5,10-Methylenetetrahydrofolate + Glycine + H2O <=> Tetrahydrofolate + L-Serine (R00945, EC 2.1.2.1). Catalysed by glycine hydroxymethyltransferase: HPOKI898_01230.
2) 5,10-Methylenetetrahydrofolate <=> 5,10-Methenyltetrahydrofolate. 5,10-Methylenetetrahydrofolate + NADP+ <=> 5,10-Methenyltetrahydrofolate + NADPH (R01220, EC 1.5.1.5). Catalysed by methylenetetrahydrofolate dehydrogenase (NADP+) / methenyltetrahydrofolate cyclohydrolase: HPOKI898_04130.
3) 5,10-Methenyltetrahydrofolate <=> 10-Formyltetrahydrofolate. 5,10-Methenyltetrahydrofolate + H2O <=> 10-Formyltetrahydrofolate + H+ (R01655, EC 3.5.4.9). Catalysed by methylenetetrahydrofolate dehydrogenase (NADP+) / methenyltetrahydrofolate cyclohydrolase: HPOKI898_04130.
4) 10-Formyltetrahydrofolate <=> Tetrahydrofolate. Reaction R00943.

## Further reactions
  L-Methionine => S-Adenosyl-L-methionine. Orthophosphate + Diphosphate + S-Adenosyl-L-methionine <=> ATP + L-Methionine + H2O (R00177, EC 2.5.1.6). Catalysed by S-adenosylmethionine synthetase: HPOKI898_01285.
  5,10-Methylenetetrahydrofolate <=> Tetrahydrofolate. 5,10-Methylenetetrahydrofolate + dUMP + NADPH + H+ <=> Tetrahydrofolate + dTMP + NADP+ (R06613, EC 2.1.1.148). Catalysed by thymidylate synthase (FAD): HPOKI898_07775.
  10-Formyltetrahydrofolate => Tetrahydrofolate. 10-Formyltetrahydrofolate + H2O <=> Formate + Tetrahydrofolate (R00944, EC 3.5.1.10). Catalysed by formyltetrahydrofolate deformylase: HPOKI898_07240.

The pathway described above: One carbon pool by folate - Helicobacter pylori oki898
KEGG pathway hpyj00670
Class: Metabolism > Metabolism of cofactors and vitamins
